Exchange and demand reactions in Pantoea dispersa
Subsystem of Pantoea.dispersa_7_model (LanCong07/maize), a genome-scale metabolic model of Pantoea dispersa. It holds 1 reaction.

Boundary reactions, cytosol, leaves the system: 4-Hydroxy-benzyl alcohol.